Lactobacillus_salivarius (ChildrenGutMicrobialGEMs): Pentose and glucuronate interconversions
Organism: Ligilactobacillus salivarius
4 reactions.

- ATP + L-Lyxulose ⇌ ADP + L-Xylulose 1-phosphate in the cyrosol. ATP:L-rhamnulose 1-phosphotransferase (EC 2.7.1.5), no gene assigned.
- NADP + L-Lyxitol ⇌ H+ + NADPH + L-Arabinose in the cyrosol. L-Arabitol:NADP+ 1-oxidoreductase (EC 1.1.1.21), no gene assigned.
- Glucose-1-phosphate + UTP ⇌ PPi + UDP-glucose in the cyrosol. UTP:alpha-D-glucose-1-phosphate uridylyltransferase (EC 2.7.7.9), no gene assigned.
- H2O + 2 NAD + UDP-glucose ⇌ 3 H+ + 2 NADH + UDPglucuronate in the cyrosol. UDPglucose:NAD+ oxidoreductase (EC 1.1.1.22), no gene assigned.